Pathway: Biosynthesis of secondary metabolites - Lysobacter helvus (part 1 of 2)
KEGG pathway lhx01110
Organism: Lysobacter helvus (Prokaryotes > Bacteria > other Gammaproteobacteria > Lysobacter)
Projected from a reference pathway through KEGG orthologs, so not all of it need apply to this organism.
Class: Pathway map

Histidine biosynthesis, PRPP => histidine (module M00026, complete in this genome)
1. 5-Phospho-alpha-D-ribose 1-diphosphate <=> 1-(5-Phospho-D-ribosyl)-ATP. 1-(5-Phospho-D-ribosyl)-ATP + Diphosphate <=> ATP + 5-Phospho-alpha-D-ribose 1-diphosphate (R01071, EC 2.4.2.17). Catalysed by ATP phosphoribosyltransferase: hisG (LYSHEL_01090).
2. 1-(5-Phospho-D-ribosyl)-ATP <=> Phosphoribosyl-AMP. 1-(5-Phospho-D-ribosyl)-ATP + H2O <=> Phosphoribosyl-AMP + Diphosphate (R04035, EC 3.6.1.31). Catalysed by phosphoribosyl-AMP cyclohydrolase / phosphoribosyl-ATP pyrophosphohydrolase: hisI (LYSHEL_01020).
3. Phosphoribosyl-AMP <=> 5-(5-Phospho-D-ribosylaminoformimino)-1-(5-phosphoribosyl)-imidazole-4-carboxamide. Phosphoribosyl-AMP + H2O <=> 5-(5-Phospho-D-ribosylaminoformimino)-1-(5-phosphoribosyl)-imidazole-4-carboxamide (R04037, EC 3.5.4.19). Catalysed by phosphoribosyl-AMP cyclohydrolase / phosphoribosyl-ATP pyrophosphohydrolase: hisI.
4. 5-(5-Phospho-D-ribosylaminoformimino)-1-(5-phosphoribosyl)-imidazole-4-carboxamide <=> N-(5'-Phospho-D-1'-ribulosylformimino)-5-amino-1-(5''-phospho-D-ribosyl)-4-imidazolecarboxamide (R04640, EC 5.3.1.16). Catalysed by phosphoribosylformimino-5-aminoimidazole carboxamide ribotide isomerase: hisA (LYSHEL_01040).
5. N-(5'-Phospho-D-1'-ribulosylformimino)-5-amino-1-(5''-phospho-D-ribosyl)-4-imidazolecarboxamide <=> D-erythro-1-(Imidazol-4-yl)glycerol 3-phosphate. N-(5'-Phospho-D-1'-ribulosylformimino)-5-amino-1-(5''-phospho-D-ribosyl)-4-imidazolecarboxamide + L-Glutamine <=> D-erythro-1-(Imidazol-4-yl)glycerol 3-phosphate + 1-(5'-Phosphoribosyl)-5-amino-4-imidazolecarboxamide + L-Glutamate (R04558, EC 4.3.2.10). Catalysed by imidazole glycerol-phosphate synthase subunit HisF: hisF (LYSHEL_01030); imidazole glycerol-phosphate synthase subunit HisH: hisH (LYSHEL_01050).
6. D-erythro-1-(Imidazol-4-yl)glycerol 3-phosphate <=> 3-(Imidazol-4-yl)-2-oxopropyl phosphate. D-erythro-1-(Imidazol-4-yl)glycerol 3-phosphate <=> 3-(Imidazol-4-yl)-2-oxopropyl phosphate + H2O (R03457, EC 4.2.1.19). Catalysed by imidazoleglycerol-phosphate dehydratase / histidinol-phosphatase: hisB (LYSHEL_01060).
7. 3-(Imidazol-4-yl)-2-oxopropyl phosphate <=> L-Histidinol phosphate. L-Histidinol phosphate + 2-Oxoglutarate <=> 3-(Imidazol-4-yl)-2-oxopropyl phosphate + L-Glutamate (R03243, EC 2.6.1.9). Catalysed by histidinol-phosphate aminotransferase: hisC (LYSHEL_01070), hisC2 (LYSHEL_27490).
8. L-Histidinol phosphate <=> L-Histidinol. L-Histidinol phosphate + H2O <=> L-Histidinol + Orthophosphate (R03013, EC 3.1.3.15). Catalysed by imidazoleglycerol-phosphate dehydratase / histidinol-phosphatase: hisB.
9. L-Histidinol <=> L-Histidinal. L-Histidinol + NAD+ <=> L-Histidinal + NADH + H+ (R03012, EC 1.1.1.23). Catalysed by histidinol dehydrogenase: hisD (LYSHEL_01080).
10. L-Histidinal <=> L-Histidine. L-Histidinal + H2O + NAD+ <=> L-Histidine + NADH + H+ (R01163, EC 1.1.1.23). Catalysed by histidinol dehydrogenase: hisD.

Heme biosynthesis, plants and bacteria, glutamate => heme (module M00121, complete in this genome)
1. L-Glutamate <=> L-Glutamyl-tRNA(Glu). tRNA(Glu) + L-Glutamate + ATP <=> L-Glutamyl-tRNA(Glu) + Diphosphate + AMP (R05578, EC 6.1.1.17). Catalysed by glutamyl-tRNA synthetase: gltX (LYSHEL_04410).
2. L-Glutamyl-tRNA(Glu) <=> (S)-4-Amino-5-oxopentanoate. L-Glutamyl-tRNA(Glu) + NADPH + H+ <=> (S)-4-Amino-5-oxopentanoate + tRNA(Glu) + NADP+ (R04109, EC 1.2.1.70). Catalysed by glutamyl-tRNA reductase: hemA (LYSHEL_05250).
3. (S)-4-Amino-5-oxopentanoate <=> 5-Aminolevulinate. 5-Aminolevulinate <=> (S)-4-Amino-5-oxopentanoate (R02272, EC 5.4.3.8). Catalysed by glutamate-1-semialdehyde 2,1-aminomutase: hemL (LYSHEL_16990).
4. 5-Aminolevulinate <=> Porphobilinogen. 2 5-Aminolevulinate <=> Porphobilinogen + 2 H2O (R00036, EC 4.2.1.24). Catalysed by porphobilinogen synthase: hemB (LYSHEL_11620).
5. Porphobilinogen <=> Hydroxymethylbilane. 4 Porphobilinogen + H2O <=> Hydroxymethylbilane + 4 Ammonia (R00084, EC 2.5.1.61). Catalysed by hydroxymethylbilane synthase: hemC (LYSHEL_10980).
6. Hydroxymethylbilane <=> Uroporphyrinogen III. Hydroxymethylbilane <=> Uroporphyrinogen III + H2O (R03165, EC 4.2.1.75). Catalysed by uroporphyrinogen-III synthase: hemD (LYSHEL_11290).
7. Uroporphyrinogen III <=> Coproporphyrinogen III. Uroporphyrinogen III <=> Coproporphyrinogen III + 4 CO2 (R03197, EC 4.1.1.37). Catalysed by uroporphyrinogen decarboxylase: hemE (LYSHEL_18330).
8. Coproporphyrinogen III <=> Protoporphyrinogen IX. Coproporphyrinogen III + Oxygen <=> Protoporphyrinogen IX + 2 CO2 + 2 H2O (R03220, EC 1.3.3.3). Catalysed by coproporphyrinogen III oxidase: hemF (LYSHEL_11320). Alternatively: Coproporphyrinogen III + 2 S-Adenosyl-L-methionine <=> Protoporphyrinogen IX + 2 CO2 + 2 L-Methionine + 2 5'-Deoxyadenosine (R06895, EC 1.3.98.3). Catalysed by oxygen-independent coproporphyrinogen III oxidase: LYSHEL_07290.
9. Protoporphyrinogen IX => Protoporphyrin. Protoporphyrinogen IX + 3 Acceptor <=> Protoporphyrin + 3 Reduced acceptor (R12605, EC 1.3.99.-). Catalysed by protoporphyrinogen IX oxidase: LYSHEL_03940.
10. Protoporphyrin <=> Heme. Protoporphyrin + Fe2+ <=> Heme + 2 H+ (R00310, EC 4.98.1.1). Catalysed by protoporphyrin/coproporphyrin ferrochelatase: hemH (LYSHEL_12070).

Riboflavin biosynthesis, plants and bacteria, GTP => riboflavin/FMN/FAD (module M00125, complete in this genome)
1. GTP <=> 2,5-Diamino-6-(5-phospho-D-ribosylamino)pyrimidin-4(3H)-one. GTP + 4 H2O <=> Formate + 2,5-Diamino-6-(5-phospho-D-ribosylamino)pyrimidin-4(3H)-one + 2 Orthophosphate (R00425, EC 3.5.4.25). Catalysed by 3,4-dihydroxy 2-butanone 4-phosphate synthase / GTP cyclohydrolase II: ribA (LYSHEL_08130).
2. 2,5-Diamino-6-(5-phospho-D-ribosylamino)pyrimidin-4(3H)-one <=> 5-Amino-6-(5'-phosphoribosylamino)uracil. 2,5-Diamino-6-(5-phospho-D-ribosylamino)pyrimidin-4(3H)-one + H2O <=> 5-Amino-6-(5'-phosphoribosylamino)uracil + Ammonia (R03459, EC 3.5.4.26). Catalysed by diaminohydroxyphosphoribosylaminopyrimidine deaminase / 5-amino-6-(5-phosphoribosylamino)uracil reductase: ribD (LYSHEL_08160).
3. 5-Amino-6-(5'-phosphoribosylamino)uracil <=> 5-Amino-6-(5'-phospho-D-ribitylamino)uracil. 5-Amino-6-(5'-phospho-D-ribitylamino)uracil + NADP+ <=> 5-Amino-6-(5'-phosphoribosylamino)uracil + NADPH + H+ (R03458, EC 1.1.1.193). Catalysed by diaminohydroxyphosphoribosylaminopyrimidine deaminase / 5-amino-6-(5-phosphoribosylamino)uracil reductase: ribD.
4. 5-Amino-6-(5'-phospho-D-ribitylamino)uracil <=> 5-Amino-6-(1-D-ribitylamino)uracil. 5-Amino-6-(5'-phospho-D-ribitylamino)uracil + H2O <=> 5-Amino-6-(1-D-ribitylamino)uracil + Orthophosphate (R07280, EC 3.1.3.104). Catalysed by FMN hydrolase / 5-amino-6-(5-phospho-D-ribitylamino)uracil phosphatase: LYSHEL_10020.
5. New starting compound: D-Ribulose 5-phosphate <=> L-3,4-Dihydroxybutan-2-one 4-phosphate. D-Ribulose 5-phosphate <=> L-3,4-Dihydroxybutan-2-one 4-phosphate + Formate (R07281, EC 4.1.99.12). Catalysed by 3,4-dihydroxy 2-butanone 4-phosphate synthase / GTP cyclohydrolase II: ribA.
6. 5-Amino-6-(1-D-ribitylamino)uracil + L-3,4-Dihydroxybutan-2-one 4-phosphate <=> 6,7-Dimethyl-8-(D-ribityl)lumazine. 5-Amino-6-(1-D-ribitylamino)uracil + L-3,4-Dihydroxybutan-2-one 4-phosphate <=> 6,7-Dimethyl-8-(D-ribityl)lumazine + 2 H2O + Orthophosphate (R04457, EC 2.5.1.78). Catalysed by 6,7-dimethyl-8-ribityllumazine synthase: ribH (LYSHEL_08120).
7. 6,7-Dimethyl-8-(D-ribityl)lumazine <=> Riboflavin. 2 6,7-Dimethyl-8-(D-ribityl)lumazine <=> Riboflavin + 5-Amino-6-(1-D-ribitylamino)uracil (R00066, EC 2.5.1.9). Catalysed by riboflavin synthase: ribE (LYSHEL_08140).
8. Riboflavin <=> FMN. ATP + Riboflavin <=> ADP + FMN (R00549, EC 2.7.1.26). Catalysed by riboflavin kinase / FMN adenylyltransferase: ribF (LYSHEL_23290).
9. FMN <=> FAD. ATP + FMN <=> Diphosphate + FAD (R00161, EC 2.7.7.2). Catalysed by riboflavin kinase / FMN adenylyltransferase: ribF.

Shikimate pathway, phosphoenolpyruvate + erythrose-4P => chorismate (module M00022, complete in this genome)
1. Phosphoenolpyruvate + D-Erythrose 4-phosphate <=> 2-Dehydro-3-deoxy-D-arabino-heptonate 7-phosphate. Phosphoenolpyruvate + D-Erythrose 4-phosphate + H2O <=> 2-Dehydro-3-deoxy-D-arabino-heptonate 7-phosphate + Orthophosphate (R01826, EC 2.5.1.54). Catalysed by 3-deoxy-7-phosphoheptulonate synthase: dhs1 (LYSHEL_04760).
2. 2-Dehydro-3-deoxy-D-arabino-heptonate 7-phosphate <=> 3-Dehydroquinate. 2-Dehydro-3-deoxy-D-arabino-heptonate 7-phosphate <=> 3-Dehydroquinate + Orthophosphate (R03083, EC 4.2.3.4). Catalysed by 3-dehydroquinate synthase: aroB (LYSHEL_18350).
3. 3-Dehydroquinate <=> 3-Dehydroshikimate. 3-Dehydroquinate <=> 3-Dehydroshikimate + H2O (R03084, EC 4.2.1.10). Catalysed by 3-dehydroquinate dehydratase II: aroQ (LYSHEL_16500).
4. 3-Dehydroshikimate <=> Shikimate. Shikimate + NADP+ <=> 3-Dehydroshikimate + NADPH + H+ (R02413, EC 1.1.1.25). Catalysed by shikimate dehydrogenase: aroE (LYSHEL_11640).
5. Shikimate <=> Shikimate 3-phosphate. ATP + Shikimate <=> ADP + Shikimate 3-phosphate (R02412, EC 2.7.1.71). Catalysed by shikimate kinase: aroK (LYSHEL_18360).
6. Shikimate 3-phosphate <=> 5-O-(1-Carboxyvinyl)-3-phosphoshikimate. Phosphoenolpyruvate + Shikimate 3-phosphate <=> Orthophosphate + 5-O-(1-Carboxyvinyl)-3-phosphoshikimate (R03460, EC 2.5.1.19). Catalysed by 3-phosphoshikimate 1-carboxyvinyltransferase: aroA (LYSHEL_27500).
7. 5-O-(1-Carboxyvinyl)-3-phosphoshikimate <=> Chorismate. 5-O-(1-Carboxyvinyl)-3-phosphoshikimate <=> Chorismate + Orthophosphate (R01714, EC 4.2.3.5). Catalysed by chorismate synthase: aroC (LYSHEL_24170).

Tryptophan biosynthesis, chorismate => tryptophan (module M00023, complete in this genome)
1. Chorismate <=> Anthranilate. Chorismate + Ammonia <=> Anthranilate + Pyruvate + H2O (R00985, EC 4.1.3.27). Catalysed by anthranilate synthase component I: trpE_2 (LYSHEL_09130); anthranilate synthase component II: trpG (LYSHEL_09060). Alternatively: Chorismate + L-Glutamine <=> Anthranilate + Pyruvate + L-Glutamate (R00986, EC 4.1.3.27). Catalysed by anthranilate synthase component I: trpE_2; anthranilate synthase component II: trpG.
2. Anthranilate <=> N-(5-Phospho-D-ribosyl)anthranilate. N-(5-Phospho-D-ribosyl)anthranilate + Diphosphate <=> Anthranilate + 5-Phospho-alpha-D-ribose 1-diphosphate (R01073, EC 2.4.2.18). Catalysed by anthranilate phosphoribosyltransferase: trpD (LYSHEL_09050).
3. N-(5-Phospho-D-ribosyl)anthranilate <=> 1-(2-Carboxyphenylamino)-1-deoxy-D-ribulose 5-phosphate (R03509, EC 5.3.1.24). Catalysed by phosphoribosylanthranilate isomerase: trpF (LYSHEL_24210).
4. 1-(2-Carboxyphenylamino)-1-deoxy-D-ribulose 5-phosphate <=> Indoleglycerol phosphate. 1-(2-Carboxyphenylamino)-1-deoxy-D-ribulose 5-phosphate <=> Indoleglycerol phosphate + CO2 + H2O (R03508, EC 4.1.1.48). Catalysed by indole-3-glycerol phosphate synthase: trpC (LYSHEL_09030).
5. Indoleglycerol phosphate <=> L-Tryptophan. L-Serine + Indoleglycerol phosphate <=> L-Tryptophan + D-Glyceraldehyde 3-phosphate + H2O (R02722, EC 4.2.1.20). Catalysed by tryptophan synthase alpha chain: trpA (LYSHEL_24240); tryptophan synthase beta chain: trpB (LYSHEL_24220).

Glyoxylate cycle (module M00012, complete in this genome)
1. Acetyl-CoA + Oxaloacetate <=> Citrate. Citrate + CoA <=> Acetyl-CoA + H2O + Oxaloacetate (R00351, EC 2.3.3.1, 2.3.3.5). Catalysed by citrate synthase: gltA (LYSHEL_17290); 2-methylcitrate synthase: prpC (LYSHEL_04630).
2. Citrate <=> cis-Aconitate. Citrate <=> cis-Aconitate + H2O (R01325, EC 4.2.1.3). Catalysed by aconitate hydratase: rpfA (LYSHEL_28700).
3. cis-Aconitate <=> Isocitrate. Isocitrate <=> cis-Aconitate + H2O (R01900, EC 4.2.1.3). Catalysed by aconitate hydratase: rpfA.
4. Isocitrate <=> Glyoxylate. Isocitrate <=> Succinate + Glyoxylate (R00479, EC 4.1.3.1). Catalysed by isocitrate/methylisocitrate lyase: aceA (LYSHEL_13800).
5. Acetyl-CoA + Glyoxylate <=> (S)-Malate. (S)-Malate + CoA <=> Acetyl-CoA + H2O + Glyoxylate (R00472, EC 2.3.3.9). Catalysed by malate synthase: mls (LYSHEL_13790).
6. (S)-Malate <=> Oxaloacetate. (S)-Malate + NAD+ <=> Oxaloacetate + NADH + H+ (R00342, EC 1.1.1.37). Catalysed by malate dehydrogenase: mdh (LYSHEL_04660).

dTDP-L-Rha biosynthesis, Glc-1P => dTDP-L-Rha (module M00793, complete in this genome)
1. D-Glucose 1-phosphate <=> dTDP-glucose. dTTP + D-Glucose 1-phosphate <=> Diphosphate + dTDP-glucose (R02328, EC 2.7.7.24). Catalysed by glucose-1-phosphate thymidylyltransferase: rmlA (LYSHEL_19140).
2. dTDP-glucose <=> dTDP-4-oxo-6-deoxy-D-glucose. dTDP-glucose <=> dTDP-4-oxo-6-deoxy-D-glucose + H2O (R06513, EC 4.2.1.46). Catalysed by dTDP-glucose 4,6-dehydratase: rfbB (LYSHEL_19130).
3. dTDP-4-oxo-6-deoxy-D-glucose <=> dTDP-4-dehydro-beta-L-rhamnose (R06514, EC 5.1.3.13). Catalysed by dTDP-4-dehydrorhamnose 3,5-epimerase: rmlC (LYSHEL_19150).
4. dTDP-4-dehydro-beta-L-rhamnose <=> dTDP-L-rhamnose. dTDP-L-rhamnose + NADP+ <=> dTDP-4-dehydro-beta-L-rhamnose + NADPH + H+ (R02777, EC 1.1.1.133). Catalysed by dTDP-4-dehydrorhamnose reductase: rmlD (LYSHEL_19160).

C5 isoprenoid biosynthesis, non-mevalonate pathway (module M00096, partly present)
1. D-Glyceraldehyde 3-phosphate + Pyruvate <=> 1-Deoxy-D-xylulose 5-phosphate. Pyruvate + D-Glyceraldehyde 3-phosphate <=> 1-Deoxy-D-xylulose 5-phosphate + CO2 (R05636, EC 2.2.1.7). Catalysed by 1-deoxy-D-xylulose-5-phosphate synthase: dxs (LYSHEL_19240).
2. 1-Deoxy-D-xylulose 5-phosphate <=> 2-C-Methyl-D-erythritol 4-phosphate. 2-C-Methyl-D-erythritol 4-phosphate + NADP+ <=> 1-Deoxy-D-xylulose 5-phosphate + NADPH + H+ (R05688, EC 1.1.1.267). Catalysed by 1-deoxy-D-xylulose-5-phosphate reductoisomerase: dxr (LYSHEL_21290).
3. 2-C-Methyl-D-erythritol 4-phosphate <=> 4-(Cytidine 5'-diphospho)-2-C-methyl-D-erythritol. 2-C-Methyl-D-erythritol 4-phosphate + CTP <=> 4-(Cytidine 5'-diphospho)-2-C-methyl-D-erythritol + Diphosphate (R05633, EC 2.7.7.60). Catalysed by 2-C-methyl-D-erythritol 4-phosphate cytidylyltransferase: ispD (LYSHEL_03730).
4. 4-(Cytidine 5'-diphospho)-2-C-methyl-D-erythritol <=> 2-Phospho-4-(cytidine 5'-diphospho)-2-C-methyl-D-erythritol. 4-(Cytidine 5'-diphospho)-2-C-methyl-D-erythritol + ATP <=> 2-Phospho-4-(cytidine 5'-diphospho)-2-C-methyl-D-erythritol + ADP (R05634, EC 2.7.1.148). Catalysed by 4-diphosphocytidyl-2-C-methyl-D-erythritol kinase: ispE (LYSHEL_05220).
5. 2-Phospho-4-(cytidine 5'-diphospho)-2-C-methyl-D-erythritol <=> 2-C-Methyl-D-erythritol 2,4-cyclodiphosphate. 2-Phospho-4-(cytidine 5'-diphospho)-2-C-methyl-D-erythritol <=> 2-C-Methyl-D-erythritol 2,4-cyclodiphosphate + CMP (R05637, EC 4.6.1.12). Catalysed by 2-C-methyl-D-erythritol 2,4-cyclodiphosphate synthase: ispF (LYSHEL_03720).
6. 2-C-Methyl-D-erythritol 2,4-cyclodiphosphate <=> 1-Hydroxy-2-methyl-2-butenyl 4-diphosphate. 2-C-Methyl-D-erythritol 2,4-cyclodiphosphate + 2 Reduced ferredoxin <=> 1-Hydroxy-2-methyl-2-butenyl 4-diphosphate + H2O + 2 Oxidized ferredoxin (R08689, EC 1.17.7.1). Catalysed by (E)-4-hydroxy-3-methylbut-2-enyl-diphosphate synthase: ispG (LYSHEL_01960). Alternatively: 1-Hydroxy-2-methyl-2-butenyl 4-diphosphate + H2O + Oxidized flavodoxin <=> 2-C-Methyl-D-erythritol 2,4-cyclodiphosphate + Reduced flavodoxin (R10859, EC 1.17.7.3). Catalysed by (E)-4-hydroxy-3-methylbut-2-enyl-diphosphate synthase: ispG.
7. 1-Hydroxy-2-methyl-2-butenyl 4-diphosphate <=> Isopentenyl diphosphate. 1-Hydroxy-2-methyl-2-butenyl 4-diphosphate + 2 Reduced ferredoxin + 2 H+ <=> Isopentenyl diphosphate + 2 Oxidized ferredoxin + H2O (R05884, EC 1.17.7.4). Catalysed by 4-hydroxy-3-methylbut-2-en-1-yl diphosphate reductase: ispH (LYSHEL_23320).
8. Isopentenyl diphosphate <=> Dimethylallyl diphosphate. Reaction R01123. No gene is listed for this step.

Lysine biosynthesis, DAP aminotransferase pathway, aspartate => lysine (module M00527, partly present)
1. L-Aspartate <=> 4-Phospho-L-aspartate. ATP + L-Aspartate <=> ADP + 4-Phospho-L-aspartate (R00480, EC 2.7.2.4). Catalysed by bifunctional diaminopimelate decarboxylase / aspartate kinase: lysA (LYSHEL_19030).
2. 4-Phospho-L-aspartate <=> L-Aspartate 4-semialdehyde. L-Aspartate 4-semialdehyde + Orthophosphate + NADP+ <=> 4-Phospho-L-aspartate + NADPH + H+ (R02291, EC 1.2.1.11). Catalysed by aspartate-semialdehyde dehydrogenase: asd (LYSHEL_24180).
3. L-Aspartate 4-semialdehyde <=> (2S,4S)-4-Hydroxy-2,3,4,5-tetrahydrodipicolinate. L-Aspartate 4-semialdehyde + Pyruvate <=> (2S,4S)-4-Hydroxy-2,3,4,5-tetrahydrodipicolinate + H2O (R10147, EC 4.3.3.7). Catalysed by 4-hydroxy-tetrahydrodipicolinate synthase: dapA (LYSHEL_23830).
4. (2S,4S)-4-Hydroxy-2,3,4,5-tetrahydrodipicolinate <=> 2,3,4,5-Tetrahydrodipicolinate. 2,3,4,5-Tetrahydrodipicolinate + NAD+ + H2O <=> (2S,4S)-4-Hydroxy-2,3,4,5-tetrahydrodipicolinate + NADH + H+ (R04198, EC 1.17.1.8). Catalysed by 4-hydroxy-tetrahydrodipicolinate reductase: dapB (LYSHEL_28890). Alternatively: 2,3,4,5-Tetrahydrodipicolinate + NADP+ + H2O <=> (2S,4S)-4-Hydroxy-2,3,4,5-tetrahydrodipicolinate + NADPH + H+ (R04199, EC 1.17.1.8). Catalysed by 4-hydroxy-tetrahydrodipicolinate reductase: dapB.
5. 2,3,4,5-Tetrahydrodipicolinate <=> LL-2,6-Diaminoheptanedioate. Reaction R07613. No gene is listed for this step.
6. LL-2,6-Diaminoheptanedioate <=> meso-2,6-Diaminoheptanedioate (R02735, EC 5.1.1.7). Catalysed by diaminopimelate epimerase: dapF (LYSHEL_11090).
7. meso-2,6-Diaminoheptanedioate <=> L-Lysine. meso-2,6-Diaminoheptanedioate <=> L-Lysine + CO2 (R00451, EC 4.1.1.20). Catalysed by bifunctional diaminopimelate decarboxylase / aspartate kinase: lysA.

Ubiquinone biosynthesis, prokaryotes, chorismate (+ polyprenyl-PP) => ubiquinol (module M00117, partly present)
1. Chorismate <=> 4-Hydroxybenzoate. 4-Hydroxybenzoate + Pyruvate <=> Chorismate (R01302, EC 4.1.3.40). Catalysed by chorismate lyase / 3-hydroxybenzoate synthase: rapK (LYSHEL_11580).
2. 4-Hydroxybenzoate + all-trans-Polyprenyl diphosphate <=> 4-Hydroxy-3-polyprenylbenzoate. all-trans-Polyprenyl diphosphate + 4-Hydroxybenzoate <=> 4-Hydroxy-3-polyprenylbenzoate + Diphosphate (R05000, EC 2.5.1.39). Catalysed by 4-hydroxybenzoate polyprenyltransferase: ubiA (LYSHEL_12700).
3. 4-Hydroxy-3-polyprenylbenzoate <=> 2-Polyprenylphenol. Reaction R04985. No gene is listed for this step.
4. 2-Polyprenylphenol <=> 2-Polyprenyl-6-hydroxyphenol. Reaction R08768. No gene is listed for this step.
5. 2-Polyprenyl-6-hydroxyphenol <=> 2-Polyprenyl-6-methoxyphenol. 2-Polyprenyl-6-hydroxyphenol + S-Adenosyl-L-methionine <=> 2-Polyprenyl-6-methoxyphenol + S-Adenosyl-L-homocysteine (R08769, EC 2.1.1.222). Catalysed by 2-polyprenyl-6-hydroxyphenyl methylase / 3-demethylubiquinone-9 3-methyltransferase: ubiG (LYSHEL_01380).
6. 2-Polyprenyl-6-methoxyphenol <=> 2-Methoxy-6-all-trans-polyprenyl-1,4-benzoquinol. 2-Polyprenyl-6-methoxyphenol + Oxygen <=> 2-Methoxy-6-all-trans-polyprenyl-1,4-benzoquinol + H2O (R12658, EC 1.14.13.-). Catalysed by 2-octaprenyl-6-methoxyphenol hydroxylase: ubiH (LYSHEL_05730).
7. 2-Methoxy-6-all-trans-polyprenyl-1,4-benzoquinol <=> 5-Methoxy-2-methyl-3-(all-trans-polyprenyl)benzene-1,4-diol. S-Adenosyl-L-methionine + 2-Methoxy-6-all-trans-polyprenyl-1,4-benzoquinol <=> S-Adenosyl-L-homocysteine + 5-Methoxy-2-methyl-3-(all-trans-polyprenyl)benzene-1,4-diol (R09737, EC 2.1.1.201). Catalysed by demethylmenaquinone methyltransferase / 2-methoxy-6-polyprenyl-1,4-benzoquinol methylase: ubiE (LYSHEL_11190).
8. 5-Methoxy-2-methyl-3-(all-trans-polyprenyl)benzene-1,4-diol <=> 3-Demethylubiquinol. 5-Methoxy-2-methyl-3-(all-trans-polyprenyl)benzene-1,4-diol + Reduced acceptor + Oxygen <=> 3-Demethylubiquinol + Acceptor + H2O (R12067, EC 1.14.99.60). Catalysed by 3-demethoxyubiquinol 3-hydroxylase: visC (LYSHEL_05720); 3-demethoxyubiquinol 3-hydroxylase: coq7 (LYSHEL_08980).
9. 3-Demethylubiquinol <=> Ubiquinol. S-Adenosyl-L-methionine + 3-Demethylubiquinol <=> S-Adenosyl-L-homocysteine + Ubiquinol (R12657, EC 2.1.1.64). Catalysed by 2-polyprenyl-6-hydroxyphenyl methylase / 3-demethylubiquinone-9 3-methyltransferase: ubiG.

Threonine biosynthesis, aspartate => homoserine => threonine (module M00018, partly present)
1. L-Aspartate <=> 4-Phospho-L-aspartate. Reaction R00480 (lysA), as in step 1 of module M00527.
2. 4-Phospho-L-aspartate <=> L-Aspartate 4-semialdehyde. Reaction R02291 (asd), as in step 2 of module M00527.
3. L-Aspartate 4-semialdehyde <=> L-Homoserine. L-Homoserine + NAD+ <=> L-Aspartate 4-semialdehyde + NADH + H+ (R01773, EC 1.1.1.3). Catalysed by homoserine dehydrogenase: LYSHEL_18250. Alternatively: L-Homoserine + NADP+ <=> L-Aspartate 4-semialdehyde + NADPH + H+ (R01775, EC 1.1.1.3). Catalysed by homoserine dehydrogenase: LYSHEL_18250.
4. L-Homoserine <=> O-Phospho-L-homoserine. ATP + L-Homoserine <=> ADP + O-Phospho-L-homoserine (R01771, EC 2.7.1.39). Catalysed by homoserine kinase: thrB (LYSHEL_16800).
5. O-Phospho-L-homoserine <=> L-Threonine. Reaction R01466. No gene is listed for this step.

Pantothenate biosynthesis, valine/L-aspartate => pantothenate (module M00119, partly present)
1. L-Valine <=> 3-Methyl-2-oxobutanoic acid. L-Valine + 2-Oxoglutarate <=> 3-Methyl-2-oxobutanoic acid + L-Glutamate (R01214, EC 2.6.1.42). Catalysed by branched-chain amino acid aminotransferase: ilvE (LYSHEL_17750).
2. 3-Methyl-2-oxobutanoic acid <=> 2-Dehydropantoate. 5,10-Methylenetetrahydrofolate + 3-Methyl-2-oxobutanoic acid + H2O <=> Tetrahydrofolate + 2-Dehydropantoate (R01226, EC 2.1.2.11). Catalysed by 3-methyl-2-oxobutanoate hydroxymethyltransferase: panB (LYSHEL_23880).
3. 2-Dehydropantoate <=> (R)-Pantoate. Reaction R02472. No gene is listed for this step.
4. New starting compound: L-Aspartate <=> beta-Alanine. L-Aspartate <=> beta-Alanine + CO2 (R00489, EC 4.1.1.11). Catalysed by aspartate 1-decarboxylase: panD (LYSHEL_23900).
5. (R)-Pantoate + beta-Alanine <=> Pantothenate. ATP + (R)-Pantoate + beta-Alanine <=> AMP + Diphosphate + Pantothenate (R02473, EC 6.3.2.1). Catalysed by pantoate--beta-alanine ligase: panC (LYSHEL_23890).

Ornithine-ammonia cycle (module M00978, partly present)
1. Ammonia <=> L-Glutamine. ATP + L-Glutamate + Ammonia <=> ADP + Orthophosphate + L-Glutamine (R00253, EC 6.3.1.2). Catalysed by glutamine synthetase: glnA (LYSHEL_13500).
2. L-Glutamine <=> Carbamoyl phosphate. 2 ATP + L-Glutamine + HCO3- + H2O <=> 2 ADP + Orthophosphate + L-Glutamate + Carbamoyl phosphate (R00575, EC 6.3.5.5). Catalysed by carbamoyl-phosphate synthase large subunit: carB (LYSHEL_28850); carbamoyl-phosphate synthase small subunit: carA (LYSHEL_28880).
3. Carbamoyl phosphate <=> L-Citrulline. Reaction R01398. No gene is listed for this step.
4. L-Citrulline <=> N-(L-Arginino)succinate. ATP + L-Citrulline + L-Aspartate <=> AMP + Diphosphate + N-(L-Arginino)succinate (R01954, EC 6.3.4.5). Catalysed by argininosuccinate synthase: argG (LYSHEL_01250).
5. N-(L-Arginino)succinate <=> L-Arginine. N-(L-Arginino)succinate <=> Fumarate + L-Arginine (R01086, EC 4.3.2.1). Catalysed by argininosuccinate lyase: argH (LYSHEL_01200).
6. L-Arginine <=> CO2 + Ammonia. Reaction R13308. No gene is listed for this step.

C10-C20 isoprenoid biosynthesis, bacteria (module M00364, partly present)
1. Dimethylallyl diphosphate + Isopentenyl diphosphate <=> Geranyl diphosphate. Dimethylallyl diphosphate + Isopentenyl diphosphate <=> Diphosphate + Geranyl diphosphate (R01658, EC 2.5.1.1). Catalysed by farnesyl diphosphate synthase: ispA (LYSHEL_21120).
2. Geranyl diphosphate + Isopentenyl diphosphate <=> trans,trans-Farnesyl diphosphate. Geranyl diphosphate + Isopentenyl diphosphate <=> Diphosphate + trans,trans-Farnesyl diphosphate (R02003, EC 2.5.1.10). Catalysed by farnesyl diphosphate synthase: ispA.
3. trans,trans-Farnesyl diphosphate + Isopentenyl diphosphate <=> Geranylgeranyl diphosphate. Reaction R02061. No gene is listed for this step.

Further reactions
* 3-Oxo-OPC8-CoA <=> OPC6-CoA. OPC6-CoA + Acetyl-CoA <=> CoA + 3-Oxo-OPC8-CoA (R07891, EC 2.3.1.16). Catalysed by acetyl-CoA acyltransferase: fadA (LYSHEL_28080).
* 3-Oxo-OPC6-CoA <=> OPC4-CoA. OPC4-CoA + Acetyl-CoA <=> CoA + 3-Oxo-OPC6-CoA (R07895, EC 2.3.1.16). Catalysed by acetyl-CoA acyltransferase: fadA.
* 3-Oxo-OPC4-CoA <=> (+)-7-Isojasmonic acid CoA. (+)-7-Isojasmonic acid CoA + Acetyl-CoA <=> CoA + 3-Oxo-OPC4-CoA (R07899, EC 2.3.1.16). Catalysed by acetyl-CoA acyltransferase: fadA.
* Acetyl-CoA <=> Acetoacetyl-CoA. 2 Acetyl-CoA <=> CoA + Acetoacetyl-CoA (R00238, EC 2.3.1.16, 2.3.1.9). Catalysed by acetyl-CoA C-acetyltransferase: atoB (LYSHEL_00790), yfcY (LYSHEL_13090); acetyl-CoA acyltransferase: fadA.
* 1,4-Dihydroxy-2-naphthoyl-CoA <=> 1,4-Dihydroxy-2-naphthoate. 1,4-Dihydroxy-2-naphthoyl-CoA + H2O <=> 1,4-Dihydroxy-2-naphthoate + CoA (R07262, EC 3.1.2.28). Catalysed by 1,4-dihydroxy-2-naphthoyl-CoA hydrolase: LYSHEL_13420.
* (S)-3-Methyl-2-oxopentanoic acid <=> L-Isoleucine. L-Isoleucine + 2-Oxoglutarate <=> (S)-3-Methyl-2-oxopentanoic acid + L-Glutamate (R02199, EC 2.6.1.42). Catalysed by branched-chain amino acid aminotransferase: ilvE.
* Glycine <=> L-Serine. 5,10-Methylenetetrahydrofolate + Glycine + H2O <=> Tetrahydrofolate + L-Serine (R00945, EC 2.1.2.1). Catalysed by glycine hydroxymethyltransferase: glyA (LYSHEL_08200).
* Glycine <=> Ammonia. Glycine + Tetrahydrofolate + NAD+ <=> 5,10-Methylenetetrahydrofolate + Ammonia + CO2 + NADH + H+ (R01221, EC 1.4.1.27). Catalysed by glycine cleavage system P protein (glycine dehydrogenase): gcvP (LYSHEL_19080); dihydrolipoyl dehydrogenase: lpdA (LYSHEL_15800), ldp (LYSHEL_30420); glycine cleavage system T protein (aminomethyltransferase): gcvT (LYSHEL_17930); glycine cleavage system H protein: gcvH (LYSHEL_17940).
* Demethylmenaquinol <=> Menaquinol. Demethylmenaquinol + S-Adenosyl-L-methionine <=> Menaquinol + S-Adenosyl-L-homocysteine (R09736, EC 2.1.1.163). Catalysed by demethylmenaquinone methyltransferase / 2-methoxy-6-polyprenyl-1,4-benzoquinol methylase: ubiE.
* D-Fructose 6-phosphate <=> D-Mannose 6-phosphate. D-Mannose 6-phosphate <=> D-Fructose 6-phosphate (R00772, EC 5.3.1.8). Catalysed by mannose-1-phosphate guanylyltransferase / mannose-6-phosphate isomerase: xanB (LYSHEL_08670).
* D-Mannose 6-phosphate <=> D-Mannose 1-phosphate (R01818, EC 5.4.2.8). Catalysed by phosphomannomutase / phosphoglucomutase: LYSHEL_14020.
* D-Mannose 1-phosphate <=> GDP-mannose. GTP + D-Mannose 1-phosphate <=> Diphosphate + GDP-mannose (R00885, EC 2.7.7.13). Catalysed by mannose-1-phosphate guanylyltransferase / mannose-6-phosphate isomerase: xanB.
* Uroporphyrinogen III <=> Precorrin 2. 2 S-Adenosyl-L-methionine + Uroporphyrinogen III <=> 2 S-Adenosyl-L-homocysteine + Precorrin 2 (R03194, EC 2.1.1.107). Catalysed by uroporphyrin-III C-methyltransferase: LYSHEL_11300.
* Anthraniloyl-CoA <=> 2-Methylquinolin-4-ol. Anthraniloyl-CoA + 2 Malonyl-CoA <=> 2-Methylquinolin-4-ol + 3 CO2 + 3 CoA (R12049, EC 2.3.1.-). Catalysed by acyl carrier protein: acpP (LYSHEL_02320), acpC (LYSHEL_11560).
* Indoleglycerol phosphate <=> Indole. Indoleglycerol phosphate <=> Indole + D-Glyceraldehyde 3-phosphate (R02340, EC 4.2.1.20). Catalysed by tryptophan synthase alpha chain: trpA; tryptophan synthase beta chain: trpB.
* L-Methionine <=> S-Adenosyl-L-methionine. Orthophosphate + Diphosphate + S-Adenosyl-L-methionine <=> ATP + L-Methionine + H2O (R00177, EC 2.5.1.6). Catalysed by S-adenosylmethionine synthetase: metK (LYSHEL_17800).
* Chorismate <=> Prephenate (R01715, EC 5.4.99.5). Catalysed by chorismate mutase / prephenate dehydratase: pheA (LYSHEL_27480).
* Prephenate <=> Phenylpyruvate. Prephenate <=> Phenylpyruvate + H2O + CO2 (R01373, EC 4.2.1.51). Catalysed by chorismate mutase / prephenate dehydratase: pheA.
* Phenylpyruvate <=> L-Phenylalanine. L-Phenylalanine + 2-Oxoglutarate <=> Phenylpyruvate + L-Glutamate (R00694, EC 2.6.1.1, 2.6.1.9). Catalysed by aspartate aminotransferase: LYSHEL_04670; histidinol-phosphate aminotransferase: hisC, hisC2.
* L-Arogenate <=> L-Phenylalanine. L-Arogenate <=> L-Phenylalanine + H2O + CO2 (R00691, EC 4.2.1.51). Catalysed by chorismate mutase / prephenate dehydratase: pheA.
* O-Acetyl-L-serine + Hydrogen sulfide <=> L-Cysteine. O-Acetyl-L-serine + Hydrogen sulfide <=> L-Cysteine + Acetate (R00897, EC 2.5.1.47). Catalysed by cysteine synthase: cysK (LYSHEL_06070), LYSHEL_07240, LYSHEL_11740.
* L-Glutamate + L-Cysteine => gamma-L-Glutamyl-L-cysteine. ATP + L-Glutamate + L-Cysteine <=> ADP + Orthophosphate + gamma-L-Glutamyl-L-cysteine (R00894, EC 6.3.2.2). Catalysed by glutamate---cysteine ligase: gsh1 (LYSHEL_14490).
* trans,trans-Farnesyl diphosphate <=> di-trans,poly-cis-Undecaprenyl diphosphate. trans,trans-Farnesyl diphosphate + 8 Isopentenyl diphosphate <=> di-trans,poly-cis-Undecaprenyl diphosphate + 8 Diphosphate (R06447, EC 2.5.1.31). Catalysed by undecaprenyl diphosphate synthase: uppS (LYSHEL_21310).
* trans,trans-Farnesyl diphosphate <=> all-trans-Octaprenyl diphosphate. trans,trans-Farnesyl diphosphate + 5 Isopentenyl diphosphate <=> all-trans-Octaprenyl diphosphate + 5 Diphosphate (R09248, EC 2.5.1.90). Catalysed by octaprenyl-diphosphate synthase: ispB (LYSHEL_19070).
* Acyl-carrier protein + Malonyl-CoA <=> Malonyl-[acyl-carrier protein]. Malonyl-CoA + Acyl-carrier protein <=> CoA + Malonyl-[acyl-carrier protein] (R01626, EC 2.3.1.39). Catalysed by [acyl-carrier-protein] S-malonyltransferase: fabD (LYSHEL_02340).
* Acetyl-CoA <=> Malonyl-CoA. ATP + Acetyl-CoA + HCO3- <=> ADP + Orthophosphate + Malonyl-CoA (R00742, EC 6.4.1.2). Catalysed by acetyl-CoA carboxylase, biotin carboxylase subunit: accC_2 (LYSHEL_16480); acetyl-CoA carboxylase carboxyl transferase subunit alpha: accA (LYSHEL_21160); acetyl-CoA carboxylase carboxyl transferase subunit beta: accD_2 (LYSHEL_24250); acetyl-CoA carboxylase biotin carboxyl carrier protein: bccP (LYSHEL_16490).
* Acetate <=> Acetyl-CoA. ATP + Acetate + CoA <=> AMP + Diphosphate + Acetyl-CoA (R00235, EC 6.2.1.1). Catalysed by acetyl-CoA synthetase: acsA (LYSHEL_11880).
* Propanoyl-CoA + Acetyl-CoA <=> 2-Methylacetoacetyl-CoA. Propanoyl-CoA + Acetyl-CoA <=> CoA + 2-Methylacetoacetyl-CoA (R00927, EC 2.3.1.16). Catalysed by acetyl-CoA acyltransferase: fadA.
* cis-beta-D-Glucosyl-2-hydroxycinnamate <=> cis-2-Hydroxycinnamate. cis-beta-D-Glucosyl-2-hydroxycinnamate + H2O <=> cis-2-Hydroxycinnamate + D-Glucose (R04998, EC 3.2.1.21). Catalysed by beta-glucosidase: LYSHEL_30590.
* Malonyl-CoA <=> Dodecanoyl-[acyl-carrier protein]. Malonyl-CoA + Acetyl-CoA <=> Dodecanoyl-[acyl-carrier protein] (R11671). Catalysed by 3-oxoacyl-[acyl-carrier protein] reductase: fabG_1 (LYSHEL_02330), fabG_3 (LYSHEL_11490), LYSHEL_29970; enoyl-[acyl-carrier protein] reductase I: LYSHEL_02640; [acyl-carrier-protein] S-malonyltransferase: fabD.
* L-Aspartate <=> Oxaloacetate. L-Aspartate + 2-Oxoglutarate <=> Oxaloacetate + L-Glutamate (R00355, EC 2.6.1.1). Catalysed by aspartate aminotransferase: LYSHEL_04670.
* 2,3-Bis-(O-geranylgeranyl)-sn-glycerol 1-phosphate <=> 2,3-Bis-(O-phytanyl)-sn-glycerol 1-phosphate. 2,3-Bis-(O-phytanyl)-sn-glycerol 1-phosphate + 8 NAD+ <=> 2,3-Bis-(O-geranylgeranyl)-sn-glycerol 1-phosphate + 8 NADH + 8 H+ (R10325, EC 1.3.1.101). Catalysed by digeranylgeranylglycerophospholipid reductase: LYSHEL_30720.
* 2,3-Bis-(O-geranylgeranyl)-sn-glycerol 1-phosphate <=> 2,3-Bis-(O-phytanyl)-sn-glycerol 1-phosphate. 2,3-Bis-(O-phytanyl)-sn-glycerol 1-phosphate + 8 NADP+ <=> 2,3-Bis-(O-geranylgeranyl)-sn-glycerol 1-phosphate + 8 NADPH + 8 H+ (R10326, EC 1.3.1.101). Catalysed by digeranylgeranylglycerophospholipid reductase: LYSHEL_30720.
* 2,3-Bis-(O-geranylgeranyl)-sn-glycerol 1-phosphate <=> 2,3-Bis-(O-phytanyl)-sn-glycerol 1-phosphate. 2,3-Bis-(O-phytanyl)-sn-glycerol 1-phosphate + Acceptor <=> 2,3-Bis-(O-geranylgeranyl)-sn-glycerol 1-phosphate + Reduced acceptor (R10331, EC 1.3.7.11). Catalysed by digeranylgeranylglycerophospholipid reductase: LYSHEL_30720.
* Pyruvate <=> Phosphoenolpyruvate. ATP + Pyruvate + H2O <=> AMP + Phosphoenolpyruvate + Orthophosphate (R00199, EC 2.7.9.2). Catalysed by pyruvate, water dikinase: ppsA (LYSHEL_28330).
* Pyruvate <=> Phosphoenolpyruvate. ATP + Pyruvate <=> ADP + Phosphoenolpyruvate (R00200, EC 2.7.1.40). Catalysed by pyruvate kinase: pykA (LYSHEL_06150).
* Pyruvate <=> Acetyl-CoA. Pyruvate + CoA + NAD+ <=> Acetyl-CoA + CO2 + NADH + H+ (R00209, EC 1.2.1.104). Catalysed by pyruvate dehydrogenase E1 component: aceE (LYSHEL_14830); dihydrolipoyl dehydrogenase: lpdA, ldp; pyruvate dehydrogenase E2 component (dihydrolipoyllysine-residue acetyltransferase): phdB (LYSHEL_15790).
